Glycolysis / Gluconeogenesis in an organism or community that the file does not name
Subsystem of FNEF8-bin_6_1_model_KBase_model (celawson87/reverseEcology), a genome-scale metabolic model of an organism or community that the file does not name. It holds 21 reactions and 24 genes.
The model file names no subsystems; reactions are grouped by the subsystem or pathway that their identifiers have in BiGG, VMH, KEGG or MetaCyc, so a group may be only a fragment of its pathway.

- Oxaloacetate + ITP <=> CO2 + Phosphoenolpyruvate + IDP in the cytosol_0. ITP oxaloacetate carboxy lyase adding ITP phosphoenolpyruvate forming (EC 4.1.1.32), encoded by FNEF8-bin_6.genome.CDS.3331.
- ATP + Pyruvate <=> ADP + Phosphoenolpyruvate + H+ in the cytosol_0. ATP pyruvate 2 O phosphotransferase (EC 2.7.1.40), encoded by FNEF8-bin_6.genome.CDS.2770.
- 2-Phospho-D-glycerate <=> H2O + Phosphoenolpyruvate in the cytosol_0. 2 phospho D glycerate hydro lyase phosphoenolpyruvate forming (EC 4.2.1.11), encoded by FNEF8-bin_6.genome.CDS.4763.
- Oxaloacetate + GTP => CO2 + GDP + Phosphoenolpyruvate in the cytosol_0. GTP oxaloacetate carboxy lyase adding GTPphosphoenolpyruvate forming (EC 4.1.1.32), encoded by ((FNEF8-bin_6.genome.CDS.3070)) or ((FNEF8-bin_6.genome.CDS.3331)).
- NAD + L-Lactate <=> NADH + Pyruvate + H+ in the cytosol_0. (S)-Lactate:NAD+ oxidoreductase (EC 1.1.1.27), encoded by ((FNEF8-bin_6.genome.CDS.3541 or FNEF8-bin_6.genome.CDS.3675)) or ((FNEF8-bin_6.genome.CDS.3675 or FNEF8-bin_6.genome.CDS.3541)).
- Pyruvate + TPP + H+ => CO2 + 2-Hydroxyethyl-ThPP in the cytosol_0. pyruvate thiamin diphosphate acetaldehydetransferase decarboxylating (EC 1.2.4.1, 2.2.1.6, 4.1.1.1), encoded by ((FNEF8-bin_6.genome.CDS.2762)) or ((FNEF8-bin_6.genome.CDS.4377) and (FNEF8-bin_6.genome.CDS.4378)) or ((FNEF8-bin_6.genome.CDS.4270)) or ((FNEF8-bin_6.genome.CDS.2762)).
- Lipoamide + 2-Hydroxyethyl-ThPP <=> TPP + S-Acetyldihydrolipoamide in the cytosol_0. 2-(alpha-Hydroxyethyl)thiamine diphosphate:lipoamide (EC 1.2.4.1), encoded by FNEF8-bin_6.genome.CDS.4270.
- TPP + Acetaldehyde <=> 2-Hydroxyethyl-ThPP in the cytosol_0. rxn00544 (EC 4.1.1.1), encoded by ((FNEF8-bin_6.genome.CDS.2762)) or ((FNEF8-bin_6.genome.CDS.2762)).
- Acetyl-CoA + Dihydrolipoamide <=> CoA + S-Acetyldihydrolipoamide in the cytosol_0. acetyl-CoA:enzyme N6-(dihydrolipoyl)lysine S-acetyltransferase (EC 2.3.1.12), encoded by FNEF8-bin_6.genome.CDS.4269.
- 2-Phospho-D-glycerate <=> 3-Phosphoglycerate in the cytosol_0. 2-Phospho-D-glycerate 2,3-phosphomutase (EC 5.4.2.1, 5.4.2.11, 5.4.2.12), encoded by FNEF8-bin_6.genome.CDS.2892.
- ATP + 3-Phosphoglycerate <=> ADP + 1,3-Bisphospho-D-glycerate in the cytosol_0. ATP:3-phospho-D-glycerate 1-phosphotransferase (EC 2.7.2.3), encoded by FNEF8-bin_6.genome.CDS.2771.
- NAD + Phosphate + Glyceraldehyde3-phosphate <=> NADH + H+ + 1,3-Bisphospho-D-glycerate in the cytosol_0. D-Glyceraldehyde-3-phosphate:NAD+ oxidoreductase(phosphorylating) (EC 1.2.1.12, 1.2.1.59), encoded by FNEF8-bin_6.genome.CDS.4585.
- H+ + 1,3-Bisphospho-D-glycerate <=> DPG in the cytosol_0. 3 phospho D glycerate 1 2 phosphomutase (EC 5.4.2.1, 5.4.2.4), encoded by FNEF8-bin_6.genome.CDS.2558.
- NADPH + H+ + 1,3-Bisphospho-D-glycerate => NADP + Phosphate + Glyceraldehyde3-phosphate in the cytosol_0. D-Glyceraldehyde-3-phosphate:NADP+ oxidoreductase(phosphorylating) (EC 1.2.1.13, 1.2.1.59), encoded by FNEF8-bin_6.genome.CDS.4620.
- Glyceraldehyde3-phosphate <=> Glycerone-phosphate in the cytosol_0. D glyceraldehyde 3 phosphate aldose ketose isomerase (EC 5.3.1.1), encoded by FNEF8-bin_6.genome.CDS.4367.
- NAD + Ethanol <=> NADH + H+ + Acetaldehyde in the cytosol_0. Ethanol:NAD+ oxidoreductase (EC 1.1.1.1, 1.1.1.71), encoded by ((FNEF8-bin_6.genome.CDS.3814 or FNEF8-bin_6.genome.CDS.3273 or FNEF8-bin_6.genome.CDS.3268)) or ((FNEF8-bin_6.genome.CDS.3814 or FNEF8-bin_6.genome.CDS.3273 or FNEF8-bin_6.genome.CDS.3268)).
- H2O + NAD + Acetaldehyde => NADH + Acetate + 2 H+ in the cytosol_0. Acetaldehyde:NAD+ oxidoreductase (EC 1.2.1.3, 1.2.1.5), encoded by FNEF8-bin_6.genome.CDS.4018 or FNEF8-bin_6.genome.CDS.2592.
- ATP + CoA + Acetate <=> PPi + AMP + Acetyl-CoA + H+ in the cytosol_0. Acetate:CoA ligase (AMP-forming) (EC 6.2.1.1), encoded by FNEF8-bin_6.genome.CDS.4175.
- Glucose-1-phosphate <=> D-glucose-6-phosphate in the cytosol_0. alpha-D-Glucose 1-phosphate 1,6-phosphomutase (EC 5.4.2.2, 5.4.2.5), encoded by FNEF8-bin_6.genome.CDS.2558.
- D-glucose-6-phosphate <=> beta-D-Glucose 6-phosphate in the cytosol_0. alpha-D-Glucose 6-phosphate ketol-isomerase (EC 5.1.3.15, 5.3.1.9), encoded by FNEF8-bin_6.genome.CDS.2559.
- beta-D-Glucose 6-phosphate <=> D-fructose-6-phosphate in the cytosol_0. beta-D-Glucose 6-phosphate ketol-isomerase (EC 5.3.1.9), encoded by FNEF8-bin_6.genome.CDS.2559.

Genes: FNEF8-bin_6.genome.CDS.4270, FNEF8-bin_6.genome.CDS.3331, FNEF8-bin_6.genome.CDS.2762, FNEF8-bin_6.genome.CDS.2770, FNEF8-bin_6.genome.CDS.4585, FNEF8-bin_6.genome.CDS.4018, FNEF8-bin_6.genome.CDS.2592, FNEF8-bin_6.genome.CDS.3070, FNEF8-bin_6.genome.CDS.2559, FNEF8-bin_6.genome.CDS.3541, FNEF8-bin_6.genome.CDS.3675, FNEF8-bin_6.genome.CDS.4367, FNEF8-bin_6.genome.CDS.4269, FNEF8-bin_6.genome.CDS.2771, FNEF8-bin_6.genome.CDS.2892, FNEF8-bin_6.genome.CDS.3814, FNEF8-bin_6.genome.CDS.3273, FNEF8-bin_6.genome.CDS.3268, FNEF8-bin_6.genome.CDS.4377, FNEF8-bin_6.genome.CDS.4378, FNEF8-bin_6.genome.CDS.4763, FNEF8-bin_6.genome.CDS.4175, FNEF8-bin_6.genome.CDS.2558, FNEF8-bin_6.genome.CDS.4620